AGORA 1.03 Fusobacterium gonidiaformans ATCC 25563: Terpenoid backbone biosynthesis
Organism: Fusobacterium gonidiaformans ATCC 25563
13 reactions and 9 genes.

reaction | equation | compartment | EC | gene rule | PMID
DXPS: 1-deoxy-D-xylulose 5-phosphate synthase | Glyceraldehyde 3-phosphate + H+ + pyruvate => CO2 + 1-deoxy-D-xylulose 5-phosphate | cytosol | 2.2.1.7 | 469615.3.peg.1564 | -
DXPRIr: 1-deoxy-D-xylulose reductoisomerase, reversible | 1-deoxy-D-xylulose 5-phosphate + H+ + NADPH <=> 2-C-methyl-D-erythritol 4-phosphate + NADP+ | cytosol | - | 469615.3.peg.1382 | -
MEPCT: 2-C-methyl-D-erythritol 4-phosphate cytidylyltransferase | 2-C-methyl-D-erythritol 4-phosphate + CTP + H+ => 4-(cytidine 5-diphospho)-2-C-methyl-D-erythritol + Diphosphate | cytosol | 2.7.7.60 | 469615.3.peg.890 | -
CDPMEK: 4-(cytidine 5-diphospho)-2-C-methyl-D-erythritol kinase | 4-(cytidine 5-diphospho)-2-C-methyl-D-erythritol + ATP => 2-phospho-4-(cytidine 5-diphospho)-2-C-methyl-D-erythritol + ADP + H+ | cytosol | 2.7.1.148 | 469615.3.peg.821 | -
MECDPS: 2-C-methyl-D-erythritol 2,4-cyclodiphosphate synthase | 2-phospho-4-(cytidine 5-diphospho)-2-C-methyl-D-erythritol => 2-C-methyl-D-erythritol 2,4-cyclodiphosphate + CMP | cytosol | 4.6.1.12 | 469615.3.peg.1590 | -
MECDPDH2: 2C-methyl-D-erythritol 2,4 cyclodiphosphate dehydratase | 2-C-methyl-D-erythritol 2,4-cyclodiphosphate + NADH => 1-hydroxy-2-methyl-2-(E)-butenyl 4-diphosphate + H2O + NAD+ | cytosol | - | 469615.3.peg.503 | -
DMPPS: 1-hydroxy-2-methyl-2-(E)-butenyl 4-diphosphate reductase (dmpp) | 1-hydroxy-2-methyl-2-(E)-butenyl 4-diphosphate + H+ + NADH => Dimethylallyl diphosphate + H2O + NAD+ | cytosol | 1.17.1.2 | 469615.3.peg.1306 and 469615.3.peg.1307 | -
DMPPS2r: 4-hydroxy-3-methylbut-2-enyl diphosphate reductase (NADP), reversible | 1-hydroxy-2-methyl-2-(E)-butenyl 4-diphosphate + H+ + NADPH <=> Dimethylallyl diphosphate + H2O + NADP+ | cytosol | - | 469615.3.peg.1306 and 469615.3.peg.1307 | -
IPDPS: 1-hydroxy-2-methyl-2-(E)-butenyl 4-diphosphate reductase (ipdp) | 1-hydroxy-2-methyl-2-(E)-butenyl 4-diphosphate + H+ + NADH => H2O + Isopentenyl diphosphate + NAD+ | cytosol | 1.17.1.2 | 469615.3.peg.1306 and 469615.3.peg.1307 | -
GGTT: geranylgeranyltranstransferase | 2-trans,6-trans,10-trans-geranylgeranyl diphosphate(3-) + Isopentenyl diphosphate => all-trans-Pentaprenyl diphosphate + Diphosphate | cytosol | 2.5.1.81 | 469615.3.peg.982 | -
PPTT: trans-pentaprenyltranstransferase | Isopentenyl diphosphate + all-trans-Pentaprenyl diphosphate => all-trans-Hexaprenyl diphosphate + Diphosphate | cytosol | 2.5.1.- | 469615.3.peg.982 | -
HEXTT: trans-hexaprenyltranstransferase | all-trans-Hexaprenyl diphosphate + Isopentenyl diphosphate => all-trans-Heptaprenyl diphosphate + Diphosphate | cytosol | 2.5.1.- | 469615.3.peg.982 | -
IPDPS2: isopentenyl-diphosphateNAD(P)+ oxidoreductase | 1-hydroxy-2-methyl-2-(E)-butenyl 4-diphosphate + H+ + NADPH => H2O + Isopentenyl diphosphate + NADP+ | cytosol | - | 469615.3.peg.1306 and 469615.3.peg.1307 | -

Genes: 469615.3.peg.821, 469615.3.peg.1306, 469615.3.peg.1307, 469615.3.peg.1382, 469615.3.peg.1564, 469615.3.peg.982, 469615.3.peg.503, 469615.3.peg.1590, 469615.3.peg.890